Pathway: Metabolic pathways - Agrococcus sp. SGAir0287 (part 2 of 6)
KEGG pathway agg01100
Organism: Agrococcus sp. SGAir0287 (Prokaryotes > Bacteria > Actinomycetota > Agrococcus)
Genes are placed on KEGG's reference pathway by orthology. The organism may not use every step.

Guanine ribonucleotide biosynthesis, IMP => GDP,GTP (module M00050, complete in this genome):
2. Xanthosine 5'-phosphate <=> GMP. ATP + Xanthosine 5'-phosphate + Ammonia <=> AMP + Diphosphate + GMP (R01230, EC 6.3.5.2). Catalysed by GMP synthase (glutamine-hydrolysing): C1N71_11685. Alternatively: ATP + Xanthosine 5'-phosphate + L-Glutamine + H2O <=> AMP + Diphosphate + GMP + L-Glutamate (R01231, EC 6.3.5.2). Catalysed by GMP synthase (glutamine-hydrolysing): C1N71_11685.
3. GMP <=> GDP. ATP + GMP <=> ADP + GDP (R00332, EC 2.7.4.8). Catalysed by guanylate kinase: C1N71_07605.
4. GDP <=> GTP. ATP + GDP <=> ADP + GTP (R00330, EC 2.7.4.6). Catalysed by nucleoside-diphosphate kinase: C1N71_06215.

Pyrimidine ribonucleotide biosynthesis, UMP => UDP/UTP,CDP/CTP (module M00052, complete in this genome):
1. UMP <=> UDP. ATP + UMP <=> ADP + UDP (R00158, EC 2.7.4.22). Catalysed by uridylate kinase: C1N71_05660.
2. UDP <=> UTP. ATP + UDP <=> ADP + UTP (R00156, EC 2.7.4.6). Catalysed by nucleoside-diphosphate kinase: C1N71_06215.
3. UTP <=> CTP. ATP + UTP + Ammonia <=> ADP + Orthophosphate + CTP (R00571, EC 6.3.4.2). Catalysed by CTP synthase: C1N71_09205. Alternatively: ATP + UTP + L-Glutamine + H2O <=> ADP + Orthophosphate + CTP + L-Glutamate (R00573, EC 6.3.4.2). Catalysed by CTP synthase: C1N71_09205.
4. CTP <=> CDP. ATP + CDP <=> ADP + CTP (R00570, EC 2.7.4.6). Catalysed by nucleoside-diphosphate kinase: C1N71_06215.

Coenzyme A biosynthesis, pantothenate => CoA (module M00120, complete in this genome):
1. Pantothenate <=> D-4'-Phosphopantothenate. ATP + Pantothenate <=> ADP + D-4'-Phosphopantothenate (R03018, EC 2.7.1.33). Catalysed by type I pantothenate kinase: C1N71_11825.
2. D-4'-Phosphopantothenate <=> (R)-4'-Phosphopantothenoyl-L-cysteine. CTP + D-4'-Phosphopantothenate + L-Cysteine <=> CMP + Diphosphate + (R)-4'-Phosphopantothenoyl-L-cysteine (R04231, EC 6.3.2.5). Catalysed by phosphopantothenoylcysteine decarboxylase / phosphopantothenate---cysteine ligase: coaBC (C1N71_07595).
3. (R)-4'-Phosphopantothenoyl-L-cysteine <=> Pantetheine 4'-phosphate. (R)-4'-Phosphopantothenoyl-L-cysteine <=> Pantetheine 4'-phosphate + CO2 (R03269, EC 4.1.1.36). Catalysed by phosphopantothenoylcysteine decarboxylase / phosphopantothenate---cysteine ligase: coaBC.
4. Pantetheine 4'-phosphate <=> Dephospho-CoA. ATP + Pantetheine 4'-phosphate <=> Diphosphate + Dephospho-CoA (R03035, EC 2.7.7.3). Catalysed by pantetheine-phosphate adenylyltransferase: C1N71_10270.
5. Dephospho-CoA <=> CoA. ATP + Dephospho-CoA <=> ADP + CoA (R00130, EC 2.7.1.24). Catalysed by dephospho-CoA kinase: C1N71_07445.

Adenine ribonucleotide biosynthesis, IMP => ADP,ATP (module M00049, complete in this genome):
1. IMP <=> N6-(1,2-Dicarboxyethyl)-AMP. GTP + IMP + L-Aspartate <=> GDP + Orthophosphate + N6-(1,2-Dicarboxyethyl)-AMP (R01135, EC 6.3.4.4). Catalysed by adenylosuccinate synthase: C1N71_01735.
2. N6-(1,2-Dicarboxyethyl)-AMP <=> AMP. N6-(1,2-Dicarboxyethyl)-AMP <=> Fumarate + AMP (R01083, EC 4.3.2.2). Catalysed by adenylosuccinate lyase: C1N71_14450.
3. AMP <=> ADP. ATP + AMP <=> 2 ADP (R00127, EC 2.7.4.3). Catalysed by adenylate kinase: C1N71_11930.
4. ADP <=> ATP. ATP + NDP <=> ADP + Nucleoside triphosphate (R00331, EC 2.7.4.6). Catalysed by nucleoside-diphosphate kinase: C1N71_06215.

Histidine degradation, histidine => N-formiminoglutamate => glutamate (module M00045, complete in this genome):
1. L-Histidine <=> Urocanate. L-Histidine <=> Urocanate + Ammonia (R01168, EC 4.3.1.3). Catalysed by histidine ammonia-lyase: hutH (C1N71_12055).
2. Urocanate <=> 4-Imidazolone-5-propanoate. 4-Imidazolone-5-propanoate <=> Urocanate + H2O (R02914, EC 4.2.1.49). Catalysed by urocanate hydratase: C1N71_12050.
3. 4-Imidazolone-5-propanoate <=> N-Formimino-L-glutamate. 4-Imidazolone-5-propanoate + H2O <=> N-Formimino-L-glutamate (R02288, EC 3.5.2.7). Catalysed by imidazolonepropionase: C1N71_12045.
4. N-Formimino-L-glutamate <=> N-Formyl-L-glutamate. Reaction R02286. No gene is listed for this step.
5. N-Formyl-L-glutamate <=> L-Glutamate. Reaction R00525. No gene is listed for this step.
Alternative to steps 4-5: N-Formimino-L-glutamate <=> L-Glutamate. N-Formimino-L-glutamate + H2O <=> L-Glutamate + Formamide (R02285, EC 3.5.3.8). Catalysed by formiminoglutamase: C1N71_12040.

UDP-Glc biosynthesis, Glc => UDP-Glc (module M00549, complete in this genome):
1. alpha-D-Glucose <=> alpha-D-Glucose 6-phosphate. Reaction R01786 (C1N71_01440, C1N71_11450), as in step 1 of module M00001. Alternatively: Reaction R02189 (C1N71_08080), as in step 1 of module M00001.
2. alpha-D-Glucose 6-phosphate <=> D-Glucose 1-phosphate. D-Glucose 1-phosphate <=> alpha-D-Glucose 6-phosphate (R00959, EC 5.4.2.2). Catalysed by phosphoglucomutase: C1N71_02155.
3. D-Glucose 1-phosphate <=> UDP-glucose. UTP + D-Glucose 1-phosphate <=> Diphosphate + UDP-glucose (R00289, EC 2.7.7.9). Catalysed by UTP--glucose-1-phosphate uridylyltransferase: galU (C1N71_10885).

Glycine cleavage system (module M00621, complete in this genome):
1. Glycine + Lipoylprotein <=> [Protein]-S8-aminomethyldihydrolipoyllysine + CO2 (R03425, EC 1.4.4.2). Catalysed by glycine cleavage system P protein (glycine dehydrogenase): gcvP (C1N71_04730).
2. [Protein]-S8-aminomethyldihydrolipoyllysine + Tetrahydrofolate <=> Dihydrolipoylprotein + 5,10-Methylenetetrahydrofolate + Ammonia (R04125, EC 2.1.2.10). Catalysed by glycine cleavage system T protein (aminomethyltransferase): gcvT (C1N71_04720).
3. Dihydrolipoylprotein <=> Lipoylprotein. Dihydrolipoylprotein + NAD+ <=> Lipoylprotein + NADH + H+ (R03815, EC 1.8.1.4). Catalysed by dihydrolipoyl dehydrogenase: lpdA.
4. From the substrate of step 2: Glycine + Tetrahydrofolate <=> Ammonia + 5,10-Methylenetetrahydrofolate. Glycine + Tetrahydrofolate + NAD+ <=> 5,10-Methylenetetrahydrofolate + Ammonia + CO2 + NADH + H+ (R01221, EC 1.4.1.27). Catalysed by glycine cleavage system P protein (glycine dehydrogenase): gcvP; dihydrolipoyl dehydrogenase: lpdA; glycine cleavage system T protein (aminomethyltransferase): gcvT; glycine cleavage system H protein: gcvH (C1N71_04725).

Leucine biosynthesis, 2-oxoisovalerate => 2-oxoisocaproate (module M00432, complete in this genome):
1. 3-Methyl-2-oxobutanoic acid + Acetyl-CoA <=> alpha-Isopropylmalate. alpha-Isopropylmalate + CoA <=> Acetyl-CoA + 3-Methyl-2-oxobutanoic acid + H2O (R01213, EC 2.3.3.13). Catalysed by 2-isopropylmalate synthase: leuA (C1N71_08385).
2. alpha-Isopropylmalate => (2R,3S)-3-Isopropylmalate. alpha-Isopropylmalate <=> 2-Isopropylmaleate + H2O (R03968, EC 4.2.1.33). Catalysed by 3-isopropylmalate/(R)-2-methylmalate dehydratase large subunit: leuC (C1N71_04515); 3-isopropylmalate/(R)-2-methylmalate dehydratase small subunit: leuD (C1N71_04520). Then: (2R,3S)-3-Isopropylmalate <=> 2-Isopropylmaleate + H2O (R04001, EC 4.2.1.33). Catalysed by 3-isopropylmalate/(R)-2-methylmalate dehydratase large subunit: leuC; 3-isopropylmalate/(R)-2-methylmalate dehydratase small subunit: leuD.
3. (2R,3S)-3-Isopropylmalate <=> 4-Methyl-2-oxopentanoate. (2R,3S)-3-Isopropylmalate + NAD+ <=> (2S)-2-Isopropyl-3-oxosuccinate + NADH + H+ (R04426, EC 1.1.1.85). Catalysed by 3-isopropylmalate dehydrogenase: C1N71_04310. Then: 4-Methyl-2-oxopentanoate + CO2 <=> (2S)-2-Isopropyl-3-oxosuccinate (R01652). Non-enzymatic.

Lipoic acid biosynthesis, plants and bacteria, octanoyl-ACP => dihydrolipoyl-E2/H (module M00881, complete in this genome):
1. Octanoyl-[acp] <=> [Lipoyl-carrier protein E2]-N6-octanoyl-L-lysine. Octanoyl-[acp] + Lipoyl-carrier protein E2 <=> [Lipoyl-carrier protein E2]-N6-octanoyl-L-lysine + Acyl-carrier protein (R12427, EC 2.3.1.181). Catalysed by lipoyl(octanoyl) transferase: C1N71_03445.
2. [Lipoyl-carrier protein E2]-N6-octanoyl-L-lysine <=> Enzyme N6-(dihydrolipoyl)lysine. [Lipoyl-carrier protein E2]-N6-octanoyl-L-lysine + [Fe-S] cluster scaffold protein carrying a [4Fe-4S]2+ cluster + 2 S-Adenosyl-L-methionine + 2 Reduced [2Fe-2S] ferredoxin + 8 H+ <=> Enzyme N6-(dihydrolipoyl)lysine + [Fe-S] cluster scaffold protein + 2 Hydrogen sulfide + 4 Fe2+ + 2 L-Methionine + 2 5'-Deoxyadenosine + 2 Oxidized [2Fe-2S] ferredoxin (R12423, EC 2.8.1.8). Catalysed by lipoyl synthase: C1N71_03450.
3. From the substrate of step 1: Octanoyl-[acp] <=> [Glycine cleavage system H]-N6-octanoyl-L-lysine. Octanoyl-[acp] + Glycine cleavage system H <=> [Glycine cleavage system H]-N6-octanoyl-L-lysine + Acyl-carrier protein (R12428, EC 2.3.1.181). Catalysed by lipoyl(octanoyl) transferase: C1N71_03445.
4. [Glycine cleavage system H]-N6-octanoyl-L-lysine <=> Dihydrolipoylprotein. [Glycine cleavage system H]-N6-octanoyl-L-lysine + [Fe-S] cluster scaffold protein carrying a [4Fe-4S]2+ cluster + 2 S-Adenosyl-L-methionine + 2 Reduced [2Fe-2S] ferredoxin + 8 H+ <=> Dihydrolipoylprotein + [Fe-S] cluster scaffold protein + 2 Hydrogen sulfide + 4 Fe2+ + 2 L-Methionine + 2 5'-Deoxyadenosine + 2 Oxidized [2Fe-2S] ferredoxin (R12424, EC 2.8.1.8). Catalysed by lipoyl synthase: C1N71_03450.

UDP-L-FucNAc biosynthesis, UDP-GlcNAc => UDP-L-FucNAc (module M00923, complete in this genome):
1. UDP-N-acetyl-alpha-D-glucosamine <=> UDP-2-acetamido-2,6-dideoxy-beta-L-arabino-hexos-4-ulose. UDP-N-acetyl-alpha-D-glucosamine <=> UDP-2-acetamido-2,6-dideoxy-beta-L-arabino-hexos-4-ulose + H2O (R09697, EC 4.2.1.115). Catalysed by UDP-N-acetylglucosamine 4,6-dehydratase: C1N71_10850.
2. UDP-2-acetamido-2,6-dideoxy-beta-L-arabino-hexos-4-ulose <=> UDP-2-acetamido-2,6-dideoxy-beta-L-lyxo-4-hexulose (R12553, EC 1.1.1.367). Catalysed by UDP-2-acetamido-2,6-beta-L-arabino-hexul-4-ose reductase: C1N71_10855.
3. UDP-2-acetamido-2,6-dideoxy-beta-L-lyxo-4-hexulose <=> UDP-2-acetamido-2,6-dideoxy-beta-L-talose. UDP-2-acetamido-2,6-dideoxy-beta-L-lyxo-4-hexulose + NADPH + H+ <=> UDP-2-acetamido-2,6-dideoxy-beta-L-talose + NADP+ (R12552, EC 1.1.1.367). Catalysed by UDP-2-acetamido-2,6-beta-L-arabino-hexul-4-ose reductase: C1N71_10855.
4. UDP-2-acetamido-2,6-dideoxy-beta-L-talose <=> UDP-N-acetyl-beta-L-fucosamine (R10676, EC 5.1.3.28). Catalysed by UDP-N-acetyl-L-fucosamine synthase: C1N71_10860.

Serine biosynthesis, glycerate-3P => serine (module M00020, complete in this genome):
1. 3-Phospho-D-glycerate <=> 3-Phosphonooxypyruvate. 3-Phospho-D-glycerate + NAD+ <=> 3-Phosphonooxypyruvate + NADH + H+ (R01513, EC 1.1.1.95). Catalysed by D-3-phosphoglycerate dehydrogenase / 2-oxoglutarate reductase: C1N71_04285, C1N71_13040.
2. 3-Phosphonooxypyruvate <=> O-Phospho-L-serine. O-Phospho-L-serine + 2-Oxoglutarate <=> 3-Phosphonooxypyruvate + L-Glutamate (R04173, EC 2.6.1.52). Catalysed by phosphoserine aminotransferase: C1N71_10965.
3. O-Phospho-L-serine <=> L-Serine. O-Phospho-L-serine + H2O <=> L-Serine + Orthophosphate (R00582, EC 3.1.3.3). Catalysed by phosphoserine phosphatase: serB (C1N71_07160).

C10-C20 isoprenoid biosynthesis, bacteria (module M00364, complete in this genome):
1. Dimethylallyl diphosphate + Isopentenyl diphosphate <=> Geranyl diphosphate. Dimethylallyl diphosphate + Isopentenyl diphosphate <=> Diphosphate + Geranyl diphosphate (R01658, EC 2.5.1.1). Catalysed by geranylgeranyl diphosphate synthase, type I: C1N71_08795.
2. Geranyl diphosphate + Isopentenyl diphosphate <=> trans,trans-Farnesyl diphosphate. Geranyl diphosphate + Isopentenyl diphosphate <=> Diphosphate + trans,trans-Farnesyl diphosphate (R02003, EC 2.5.1.10). Catalysed by geranylgeranyl diphosphate synthase, type I: C1N71_08795.
3. trans,trans-Farnesyl diphosphate + Isopentenyl diphosphate <=> Geranylgeranyl diphosphate. trans,trans-Farnesyl diphosphate + Isopentenyl diphosphate <=> Diphosphate + Geranylgeranyl diphosphate (R02061, EC 2.5.1.29). Catalysed by geranylgeranyl diphosphate synthase, type I: C1N71_08795.

Proline biosynthesis, glutamate => proline (module M00015, complete in this genome):
1. L-Glutamate <=> L-Glutamyl 5-phosphate. ATP + L-Glutamate <=> ADP + L-Glutamyl 5-phosphate (R00239, EC 2.7.2.11). Catalysed by glutamate 5-kinase: proB (C1N71_06255).
2. L-Glutamyl 5-phosphate <=> L-Glutamate 5-semialdehyde. L-Glutamate 5-semialdehyde + Orthophosphate + NADP+ <=> L-Glutamyl 5-phosphate + NADPH + H+ (R03313, EC 1.2.1.41). Catalysed by glutamate-5-semialdehyde dehydrogenase: C1N71_06265.
3. L-Glutamate 5-semialdehyde <=> (S)-1-Pyrroline-5-carboxylate. L-Glutamate 5-semialdehyde <=> (S)-1-Pyrroline-5-carboxylate + H2O (R03314). Non-enzymatic.
4. (S)-1-Pyrroline-5-carboxylate <=> L-Proline. L-Proline + NADP+ <=> (S)-1-Pyrroline-5-carboxylate + NADPH + H+ (R01251, EC 1.5.1.2). Catalysed by pyrroline-5-carboxylate reductase: proC (C1N71_02595).

GDP-Man biosynthesis, Fru-6P => GDP-Man (module M01000, complete in this genome):
1. D-Fructose 6-phosphate <=> D-Mannose 6-phosphate. D-Mannose 6-phosphate <=> D-Fructose 6-phosphate (R00772, EC 5.3.1.8). Catalysed by mannose-6-phosphate isomerase: manA (C1N71_03785).
2. D-Mannose 6-phosphate <=> D-Mannose 1-phosphate (R01818, EC 5.4.2.8). Catalysed by phosphomannomutase: C1N71_03525, C1N71_03815.
3. D-Mannose 1-phosphate <=> GDP-mannose. GTP + D-Mannose 1-phosphate <=> Diphosphate + GDP-mannose (R00885, EC 2.7.7.13). Catalysed by mannose-1-phosphate guanylyltransferase: C1N71_03460.

Cysteine biosynthesis, serine => cysteine (module M00021, complete in this genome):
1. L-Serine <=> O-Acetyl-L-serine. L-Serine + Acetyl-CoA <=> O-Acetyl-L-serine + CoA (R00586, EC 2.3.1.30). Catalysed by serine O-acetyltransferase: cysE (C1N71_09870).
2. O-Acetyl-L-serine + Hydrogen sulfide <=> L-Cysteine. O-Acetyl-L-serine + Hydrogen sulfide <=> L-Cysteine + Acetate (R00897, EC 2.5.1.47). Catalysed by cysteine synthase: cysK (C1N71_09865).

Phosphate acetyltransferase-acetate kinase pathway, acetyl-CoA => acetate (module M00579, complete in this genome):
1. Acetyl-CoA <=> Acetyl phosphate. Acetyl-CoA + Orthophosphate <=> CoA + Acetyl phosphate (R00230, EC 2.3.1.8). Catalysed by phosphate acetyltransferase: C1N71_03055.
2. Acetyl phosphate <=> Acetate. ATP + Acetate <=> ADP + Acetyl phosphate (R00315, EC 2.7.2.1). Catalysed by acetate kinase: C1N71_03060.

Proline degradation, proline => glutamate (module M00970, complete in this genome):
1. L-Proline <=> (S)-1-Pyrroline-5-carboxylate. L-Proline + Quinone <=> (S)-1-Pyrroline-5-carboxylate + Hydroquinone (R01253, EC 1.5.5.2). Catalysed by RHH-type transcriptional regulator, proline utilization regulon repressor / proline dehydrogenase / delta 1-pyrroline-5-carboxylate dehydrogenase: C1N71_01280.
2. (S)-1-Pyrroline-5-carboxylate <=> L-Glutamate 5-semialdehyde. L-Glutamate 5-semialdehyde <=> (S)-1-Pyrroline-5-carboxylate + H2O (R03314). Non-enzymatic.
3. L-Glutamate 5-semialdehyde <=> L-Glutamate. L-Glutamate 5-semialdehyde + NADP+ + H2O <=> L-Glutamate + NADPH + H+ (R13148, EC 1.2.1.88). Catalysed by RHH-type transcriptional regulator, proline utilization regulon repressor / proline dehydrogenase / delta 1-pyrroline-5-carboxylate dehydrogenase: C1N71_01280.

beta-Oxidation (module M00087, partly present):
1. Palmitoyl-CoA <=> trans-Hexadec-2-enoyl-CoA. Palmitoyl-CoA + FAD <=> trans-Hexadec-2-enoyl-CoA + FADH2 (R01279, EC 1.3.3.6). Catalysed by acyl-CoA oxidase: C1N71_12605.
2. trans-Hexadec-2-enoyl-CoA <=> (S)-3-Hydroxyhexadecanoyl-CoA. (S)-3-Hydroxyhexadecanoyl-CoA <=> trans-Hexadec-2-enoyl-CoA + H2O (R04738, EC 4.2.1.17). Catalysed by enoyl-CoA hydratase: C1N71_02260.
3. (S)-3-Hydroxyhexadecanoyl-CoA <=> 3-Oxopalmitoyl-CoA. Reaction R04737. No gene is listed for this step.
4. 3-Oxopalmitoyl-CoA <=> Tetradecanoyl-CoA + Acetyl-CoA. Tetradecanoyl-CoA + Acetyl-CoA <=> CoA + 3-Oxopalmitoyl-CoA (R03991, EC 2.3.1.16). Catalysed by acetyl-CoA acyltransferase: C1N71_07865, C1N71_10775.
5. Tetradecanoyl-CoA <=> trans-Tetradec-2-enoyl-CoA. Tetradecanoyl-CoA + FAD <=> trans-Tetradec-2-enoyl-CoA + FADH2 (R03990, EC 1.3.3.6). Catalysed by acyl-CoA oxidase: C1N71_12605.
6. trans-Tetradec-2-enoyl-CoA <=> (S)-3-Hydroxytetradecanoyl-CoA. (S)-3-Hydroxytetradecanoyl-CoA <=> trans-Tetradec-2-enoyl-CoA + H2O (R04740, EC 4.2.1.17). Catalysed by enoyl-CoA hydratase: C1N71_02260.
7. (S)-3-Hydroxytetradecanoyl-CoA <=> 3-Oxotetradecanoyl-CoA. Reaction R04739. No gene is listed for this step.
8. 3-Oxotetradecanoyl-CoA <=> Lauroyl-CoA + Acetyl-CoA. Lauroyl-CoA + Acetyl-CoA <=> CoA + 3-Oxotetradecanoyl-CoA (R03858, EC 2.3.1.16). Catalysed by acetyl-CoA acyltransferase: C1N71_07865, C1N71_10775.
9. Lauroyl-CoA <=> 2-trans-Dodecenoyl-CoA. Lauroyl-CoA + FAD <=> 2-trans-Dodecenoyl-CoA + FADH2 (R03857, EC 1.3.3.6). Catalysed by acyl-CoA oxidase: C1N71_12605.
10. 2-trans-Dodecenoyl-CoA <=> (S)-3-Hydroxydodecanoyl-CoA. (S)-3-Hydroxydodecanoyl-CoA <=> 2-trans-Dodecenoyl-CoA + H2O (R04170, EC 4.2.1.17). Catalysed by enoyl-CoA hydratase: C1N71_02260.
11. (S)-3-Hydroxydodecanoyl-CoA <=> 3-Oxododecanoyl-CoA. Reaction R04741. No gene is listed for this step.
12. 3-Oxododecanoyl-CoA <=> Decanoyl-CoA + Acetyl-CoA. Decanoyl-CoA + Acetyl-CoA <=> CoA + 3-Oxododecanoyl-CoA (R04742, EC 2.3.1.16). Catalysed by acetyl-CoA acyltransferase: C1N71_07865, C1N71_10775.
13. Decanoyl-CoA <=> trans-Dec-2-enoyl-CoA. Decanoyl-CoA + FAD <=> trans-Dec-2-enoyl-CoA + FADH2 (R04754, EC 1.3.3.6). Catalysed by acyl-CoA oxidase: C1N71_12605.
14. trans-Dec-2-enoyl-CoA <=> (S)-Hydroxydecanoyl-CoA. (S)-Hydroxydecanoyl-CoA <=> trans-Dec-2-enoyl-CoA + H2O (R04744, EC 4.2.1.17). Catalysed by enoyl-CoA hydratase: C1N71_02260.
15. (S)-Hydroxydecanoyl-CoA <=> 3-Oxodecanoyl-CoA. Reaction R04743. No gene is listed for this step.
16. 3-Oxodecanoyl-CoA <=> Octanoyl-CoA + Acetyl-CoA. Octanoyl-CoA + Acetyl-CoA <=> CoA + 3-Oxodecanoyl-CoA (R03778, EC 2.3.1.16). Catalysed by acetyl-CoA acyltransferase: C1N71_07865, C1N71_10775.
17. Octanoyl-CoA <=> trans-Oct-2-enoyl-CoA. Octanoyl-CoA + FAD <=> trans-Oct-2-enoyl-CoA + FADH2 (R03777, EC 1.3.3.6). Catalysed by acyl-CoA oxidase: C1N71_12605.
18. trans-Oct-2-enoyl-CoA <=> (S)-3-Hydroxyoctanoyl-CoA. (S)-3-Hydroxyoctanoyl-CoA <=> trans-Oct-2-enoyl-CoA + H2O (R04746, EC 4.2.1.17). Catalysed by enoyl-CoA hydratase: C1N71_02260.
19. (S)-3-Hydroxyoctanoyl-CoA <=> 3-Oxooctanoyl-CoA. Reaction R04745. No gene is listed for this step.
20. 3-Oxooctanoyl-CoA <=> Hexanoyl-CoA + Acetyl-CoA. Hexanoyl-CoA + Acetyl-CoA <=> CoA + 3-Oxooctanoyl-CoA (R04747, EC 2.3.1.16). Catalysed by acetyl-CoA acyltransferase: C1N71_07865, C1N71_10775.
21. Hexanoyl-CoA <=> trans-Hex-2-enoyl-CoA. Hexanoyl-CoA + FAD <=> trans-Hex-2-enoyl-CoA + FADH2 (R04751, EC 1.3.3.6). Catalysed by acyl-CoA oxidase: C1N71_12605.
22. trans-Hex-2-enoyl-CoA <=> (S)-Hydroxyhexanoyl-CoA. (S)-Hydroxyhexanoyl-CoA <=> trans-Hex-2-enoyl-CoA + H2O (R04749, EC 4.2.1.17). Catalysed by enoyl-CoA hydratase: C1N71_02260.
23. (S)-Hydroxyhexanoyl-CoA <=> 3-Oxohexanoyl-CoA. Reaction R04748. No gene is listed for this step.
24. 3-Oxohexanoyl-CoA <=> Butanoyl-CoA + Acetyl-CoA. Acetyl-CoA + Butanoyl-CoA <=> CoA + 3-Oxohexanoyl-CoA (R01177, EC 2.3.1.16, 2.3.1.9). Catalysed by acetyl-CoA C-acetyltransferase: C1N71_08885; acetyl-CoA acyltransferase: C1N71_07865, C1N71_10775.
25. Butanoyl-CoA <=> Crotonoyl-CoA. Butanoyl-CoA + FAD <=> FADH2 + Crotonoyl-CoA (R01175, EC 1.3.3.6). Catalysed by acyl-CoA oxidase: C1N71_12605.
26. Crotonoyl-CoA <=> (S)-3-Hydroxybutanoyl-CoA. (S)-3-Hydroxybutanoyl-CoA <=> Crotonoyl-CoA + H2O (R03026, EC 4.2.1.150, 4.2.1.17). Catalysed by enoyl-CoA hydratase: C1N71_02260; short-chain-enoyl-CoA hydratase: C1N71_13815.
27. (S)-3-Hydroxybutanoyl-CoA <=> Acetoacetyl-CoA. Reaction R01975. No gene is listed for this step.
28. Acetoacetyl-CoA <=> Acetyl-CoA. Reaction R00238 (C1N71_08885, C1N71_07865, C1N71_10775), as in step 1 of module M00095.

De novo purine biosynthesis, PRPP + glutamine => IMP (module M00048, partly present):
1. 5-Phospho-alpha-D-ribose 1-diphosphate + L-Glutamine <=> 5-Phosphoribosylamine. 5-Phosphoribosylamine + Diphosphate + L-Glutamate <=> L-Glutamine + 5-Phospho-alpha-D-ribose 1-diphosphate + H2O (R01072, EC 2.4.2.14). Catalysed by amidophosphoribosyltransferase: C1N71_01875.
2. 5-Phosphoribosylamine <=> 5'-Phosphoribosylglycinamide. ATP + 5-Phosphoribosylamine + Glycine <=> ADP + Orthophosphate + 5'-Phosphoribosylglycinamide (R04144, EC 6.3.4.13). Catalysed by phosphoribosylamine---glycine ligase: C1N71_01825.
3. 5'-Phosphoribosylglycinamide <=> 5'-Phosphoribosyl-N-formylglycinamide. 10-Formyltetrahydrofolate + 5'-Phosphoribosylglycinamide <=> Tetrahydrofolate + 5'-Phosphoribosyl-N-formylglycinamide (R04325, EC 2.1.2.2). Catalysed by phosphoribosylglycinamide formyltransferase 1: C1N71_11530.
4. 5'-Phosphoribosyl-N-formylglycinamide <=> 2-(Formamido)-N1-(5'-phosphoribosyl)acetamidine. ATP + 5'-Phosphoribosyl-N-formylglycinamide + L-Glutamine + H2O <=> ADP + Orthophosphate + 2-(Formamido)-N1-(5'-phosphoribosyl)acetamidine + L-Glutamate (R04463, EC 6.3.5.3). Catalysed by phosphoribosylformylglycinamidine synthase subunit PurQ / glutaminase: C1N71_01805; phosphoribosylformylglycinamidine synthase subunit PurL: C1N71_01775.
5. 2-(Formamido)-N1-(5'-phosphoribosyl)acetamidine <=> Aminoimidazole ribotide. ATP + 2-(Formamido)-N1-(5'-phosphoribosyl)acetamidine <=> ADP + Orthophosphate + Aminoimidazole ribotide (R04208, EC 6.3.3.1). Catalysed by phosphoribosylformylglycinamidine cyclo-ligase: C1N71_01975.
6. Aminoimidazole ribotide <=> 5-Carboxyamino-1-(5-phospho-D-ribosyl)imidazole. ATP + Aminoimidazole ribotide + HCO3- <=> ADP + Orthophosphate + 5-Carboxyamino-1-(5-phospho-D-ribosyl)imidazole (R07404, EC 6.3.4.18). Catalysed by 5-(carboxyamino)imidazole ribonucleotide synthase: C1N71_03650.
7. 5-Carboxyamino-1-(5-phospho-D-ribosyl)imidazole <=> 1-(5-Phospho-D-ribosyl)-5-amino-4-imidazolecarboxylate (R07405, EC 5.4.99.18). Catalysed by 5-(carboxyamino)imidazole ribonucleotide mutase: purE (C1N71_03665).
8. 1-(5-Phospho-D-ribosyl)-5-amino-4-imidazolecarboxylate <=> 1-(5'-Phosphoribosyl)-5-amino-4-(N-succinocarboxamide)-imidazole. ATP + 1-(5-Phospho-D-ribosyl)-5-amino-4-imidazolecarboxylate + L-Aspartate <=> ADP + Orthophosphate + 1-(5'-Phosphoribosyl)-5-amino-4-(N-succinocarboxamide)-imidazole (R04591, EC 6.3.2.6). Catalysed by phosphoribosylaminoimidazole-succinocarboxamide synthase: C1N71_01820.
9. 1-(5'-Phosphoribosyl)-5-amino-4-(N-succinocarboxamide)-imidazole <=> 1-(5'-Phosphoribosyl)-5-amino-4-imidazolecarboxamide. 1-(5'-Phosphoribosyl)-5-amino-4-(N-succinocarboxamide)-imidazole <=> Fumarate + 1-(5'-Phosphoribosyl)-5-amino-4-imidazolecarboxamide (R04559, EC 4.3.2.2). Catalysed by adenylosuccinate lyase: C1N71_14450.
10. 1-(5'-Phosphoribosyl)-5-amino-4-imidazolecarboxamide <=> 1-(5'-Phosphoribosyl)-5-formamido-4-imidazolecarboxamide. 10-Formyltetrahydrofolate + 1-(5'-Phosphoribosyl)-5-amino-4-imidazolecarboxamide <=> Tetrahydrofolate + 1-(5'-Phosphoribosyl)-5-formamido-4-imidazolecarboxamide (R04560, EC 2.1.2.3). Catalysed by phosphoribosylaminoimidazolecarboxamide formyltransferase / IMP cyclohydrolase: C1N71_11525.
11. 1-(5'-Phosphoribosyl)-5-formamido-4-imidazolecarboxamide <=> IMP. IMP + H2O <=> 1-(5'-Phosphoribosyl)-5-formamido-4-imidazolecarboxamide (R01127, EC 3.5.4.10). Catalysed by phosphoribosylaminoimidazolecarboxamide formyltransferase / IMP cyclohydrolase: C1N71_11525.

Tetrahydrofolate biosynthesis, GTP => THF (module M00126, partly present):
1. GTP <=> Formamidopyrimidine nucleoside triphosphate. GTP + H2O <=> Formamidopyrimidine nucleoside triphosphate (R00428, EC 3.5.4.16). Catalysed by GTP cyclohydrolase IA: C1N71_12490.
2. Formamidopyrimidine nucleoside triphosphate <=> 2,5-Diaminopyrimidine nucleoside triphosphate. Formamidopyrimidine nucleoside triphosphate + H2O <=> 2,5-Diaminopyrimidine nucleoside triphosphate + Formate (R05046, EC 3.5.4.16). Catalysed by GTP cyclohydrolase IA: C1N71_12490.
3. 2,5-Diaminopyrimidine nucleoside triphosphate <=> 2,5-Diamino-6-(5'-triphosphoryl-3',4'-trihydroxy-2'-oxopentyl)-amino-4-oxopyrimidine (R05048, EC 3.5.4.16). Catalysed by GTP cyclohydrolase IA: C1N71_12490.
4. 2,5-Diamino-6-(5'-triphosphoryl-3',4'-trihydroxy-2'-oxopentyl)-amino-4-oxopyrimidine <=> 7,8-Dihydroneopterin 3'-triphosphate. 7,8-Dihydroneopterin 3'-triphosphate + H2O <=> 2,5-Diamino-6-(5'-triphosphoryl-3',4'-trihydroxy-2'-oxopentyl)-amino-4-oxopyrimidine (R04639, EC 3.5.4.16). Catalysed by GTP cyclohydrolase IA: C1N71_12490.
5. 7,8-Dihydroneopterin 3'-triphosphate <=> Dihydroneopterin phosphate. Reaction R04638. No gene is listed for this step.
6. Dihydroneopterin phosphate <=> 7,8-Dihydroneopterin. Reaction R04621. No gene is listed for this step.
7. 7,8-Dihydroneopterin <=> 6-(Hydroxymethyl)-7,8-dihydropterin. Reaction R03504. No gene is listed for this step.
8. 6-(Hydroxymethyl)-7,8-dihydropterin <=> 6-Hydroxymethyl-7,8-dihydropterin diphosphate. ATP + 6-(Hydroxymethyl)-7,8-dihydropterin <=> AMP + 6-Hydroxymethyl-7,8-dihydropterin diphosphate (R03503, EC 2.7.6.3). Catalysed by 2-amino-4-hydroxy-6-hydroxymethyldihydropteridine diphosphokinase: folK (C1N71_12480).
9. From the product of step 7: 6-(Hydroxymethyl)-7,8-dihydropterin <=> Dihydropteroate. 6-(Hydroxymethyl)-7,8-dihydropterin + 4-Aminobenzoate <=> Dihydropteroate + H2O (R03066, EC 2.5.1.15). Catalysed by dihydropteroate synthase: folP (C1N71_00060), C1N71_12485.
10. From the product of step 8: 6-Hydroxymethyl-7,8-dihydropterin diphosphate <=> Dihydropteroate. 6-Hydroxymethyl-7,8-dihydropterin diphosphate + 4-Aminobenzoate <=> Diphosphate + Dihydropteroate (R03067, EC 2.5.1.15). Catalysed by dihydropteroate synthase: folP, C1N71_12485.
11. Dihydropteroate <=> Dihydrofolate. ATP + Dihydropteroate + L-Glutamate <=> ADP + Orthophosphate + Dihydrofolate (R02237, EC 6.3.2.12, 6.3.2.17). Catalysed by dihydrofolate synthase / folylpolyglutamate synthase: C1N71_06205.
12. Dihydrofolate <=> Tetrahydrofolate. Tetrahydrofolate + NAD+ <=> Dihydrofolate + NADH + H+ (R00936, EC 1.5.1.3). Catalysed by dihydrofolate reductase: C1N71_09505. Alternatively: Tetrahydrofolate + NADP+ <=> Dihydrofolate + NADPH + H+ (R00939, EC 1.5.1.3). Catalysed by dihydrofolate reductase: C1N71_09505.

Heme biosynthesis, plants and bacteria, glutamate => heme (module M00121, partly present):
1. L-Glutamate <=> L-Glutamyl-tRNA(Glu). tRNA(Glu) + L-Glutamate + ATP <=> L-Glutamyl-tRNA(Glu) + Diphosphate + AMP (R05578, EC 6.1.1.17). Catalysed by glutamyl-tRNA synthetase: C1N71_04340.
2. L-Glutamyl-tRNA(Glu) <=> (S)-4-Amino-5-oxopentanoate. L-Glutamyl-tRNA(Glu) + NADPH + H+ <=> (S)-4-Amino-5-oxopentanoate + tRNA(Glu) + NADP+ (R04109, EC 1.2.1.70). Catalysed by glutamyl-tRNA reductase: C1N71_00590.
3. (S)-4-Amino-5-oxopentanoate <=> 5-Aminolevulinate. 5-Aminolevulinate <=> (S)-4-Amino-5-oxopentanoate (R02272, EC 5.4.3.8). Catalysed by glutamate-1-semialdehyde 2,1-aminomutase: C1N71_01175.
4. 5-Aminolevulinate <=> Porphobilinogen. 2 5-Aminolevulinate <=> Porphobilinogen + 2 H2O (R00036, EC 4.2.1.24). Catalysed by porphobilinogen synthase: C1N71_01170.
5. Porphobilinogen <=> Hydroxymethylbilane. 4 Porphobilinogen + H2O <=> Hydroxymethylbilane + 4 Ammonia (R00084, EC 2.5.1.61). Catalysed by hydroxymethylbilane synthase: C1N71_00495.
6. Hydroxymethylbilane <=> Uroporphyrinogen III. Hydroxymethylbilane <=> Uroporphyrinogen III + H2O (R03165, EC 4.2.1.75). Catalysed by uroporphyrinogen-III synthase: C1N71_00490.
7. Uroporphyrinogen III <=> Coproporphyrinogen III. Uroporphyrinogen III <=> Coproporphyrinogen III + 4 CO2 (R03197, EC 4.1.1.37). Catalysed by uroporphyrinogen decarboxylase: C1N71_00525.
8. Coproporphyrinogen III <=> Protoporphyrinogen IX. Reaction R03220 or R06895. No gene is listed for this step.
9. Protoporphyrinogen IX <=> Protoporphyrin. Protoporphyrinogen IX + 3 Oxygen <=> Protoporphyrin + 3 Hydrogen peroxide (R03222, EC 1.3.3.4). Catalysed by protoporphyrinogen/coproporphyrinogen III oxidase: hemG (C1N71_00520).
10. Protoporphyrin <=> Heme. Protoporphyrin + Fe2+ <=> Heme + 2 H+ (R00310, EC 4.98.1.1). Catalysed by protoporphyrin/coproporphyrin ferrochelatase: C1N71_00500.

Heme biosynthesis, bacteria, glutamyl-tRNA => coproporphyrin III => heme (module M00926, partly present):
1. L-Glutamyl-tRNA(Glu) <=> (S)-4-Amino-5-oxopentanoate. Reaction R04109 (C1N71_00590), as in step 2 of module M00121.
2. (S)-4-Amino-5-oxopentanoate <=> 5-Aminolevulinate. Reaction R02272 (C1N71_01175), as in step 3 of module M00121.
3. 5-Aminolevulinate <=> Porphobilinogen. Reaction R00036 (C1N71_01170), as in step 4 of module M00121.
4. Porphobilinogen <=> Hydroxymethylbilane. Reaction R00084 (C1N71_00495), as in step 5 of module M00121.
5. Hydroxymethylbilane <=> Uroporphyrinogen III. Reaction R03165 (C1N71_00490), as in step 6 of module M00121.
6. Uroporphyrinogen III <=> Coproporphyrinogen III. Reaction R03197 (C1N71_00525), as in step 7 of module M00121.
7. Coproporphyrinogen III <=> Coproporphyrin III. Coproporphyrinogen III + 3 Oxygen <=> Coproporphyrin III + 3 Hydrogen peroxide (R04178, EC 1.3.3.15). Catalysed by protoporphyrinogen/coproporphyrinogen III oxidase: hemG.
8. Coproporphyrin III <=> Fe-coproporphyrin III. Fe-coproporphyrin III + 2 H+ <=> Coproporphyrin III + Fe2+ (R11329, EC 4.99.1.9). Catalysed by protoporphyrin/coproporphyrin ferrochelatase: C1N71_00500.
9. Fe-coproporphyrin III <=> Heme. Reaction R11522. No gene is listed for this step.

Leucine degradation, leucine => acetoacetate + acetyl-CoA (module M00036, partly present):
1. L-Leucine <=> 4-Methyl-2-oxopentanoate. L-Leucine + 2-Oxoglutarate <=> 4-Methyl-2-oxopentanoate + L-Glutamate (R01090, EC 2.6.1.42). Catalysed by branched-chain amino acid aminotransferase: C1N71_04315.
2. 4-Methyl-2-oxopentanoate + Enzyme N6-(lipoyl)lysine => [Dihydrolipoyllysine-residue (2-methylpropanoyl)transferase] S-(3-methylbutanoyl)dihydrolipoyllysine. 4-Methyl-2-oxopentanoate + Thiamin diphosphate <=> 3-Methyl-1-hydroxybutyl-ThPP + CO2 (R07601, EC 1.2.4.4). Catalysed by 2-oxoisovalerate dehydrogenase E1 component subunit alpha: C1N71_06365, C1N71_14405; 2-oxoisovalerate dehydrogenase E1 component subunit beta: C1N71_06370, C1N71_14400. Then: 3-Methyl-1-hydroxybutyl-ThPP + Enzyme N6-(lipoyl)lysine <=> [Dihydrolipoyllysine-residue (2-methylpropanoyl)transferase] S-(3-methylbutanoyl)dihydrolipoyllysine + Thiamin diphosphate (R07602, EC 1.2.4.4). Catalysed by 2-oxoisovalerate dehydrogenase E1 component subunit alpha: C1N71_06365, C1N71_14405; 2-oxoisovalerate dehydrogenase E1 component subunit beta: C1N71_06370, C1N71_14400.
3. [Dihydrolipoyllysine-residue (2-methylpropanoyl)transferase] S-(3-methylbutanoyl)dihydrolipoyllysine <=> 3-Methylbutanoyl-CoA + Enzyme N6-(dihydrolipoyl)lysine. 3-Methylbutanoyl-CoA + Enzyme N6-(dihydrolipoyl)lysine <=> CoA + [Dihydrolipoyllysine-residue (2-methylpropanoyl)transferase] S-(3-methylbutanoyl)dihydrolipoyllysine (R04097, EC 2.3.1.168). Catalysed by 2-oxoisovalerate dehydrogenase E2 component (dihydrolipoyl transacylase): C1N71_06375, C1N71_14395.
4. Enzyme N6-(dihydrolipoyl)lysine <=> Enzyme N6-(lipoyl)lysine. Reaction R07618 (lpdA), as in step 6 of module M00009.
5. From the product of step 3: 3-Methylbutanoyl-CoA <=> 3-Methylcrotonyl-CoA. Reaction R04095. No gene is listed for this step.
6. 3-Methylcrotonyl-CoA <=> 3-Methylglutaconyl-CoA. ATP + 3-Methylcrotonyl-CoA + HCO3- <=> ADP + Orthophosphate + 3-Methylglutaconyl-CoA (R04138, EC 6.4.1.4). Catalysed by 3-methylcrotonyl-CoA carboxylase alpha subunit: C1N71_06385; 3-methylcrotonyl-CoA carboxylase beta subunit: C1N71_06380.
7. 3-Methylglutaconyl-CoA <=> (S)-3-Hydroxy-3-methylglutaryl-CoA. Reaction R02085. No gene is listed for this step.
